output_pathwaytools_HS (PaulineGHG/aucomana): L-citrulline degradation
Organism: an organism or community that the file does not name
3 reactions and 5 genes.

1. carbamate kinase arcC homolog
   carbamate + ATP <-> carbamoyl phosphate + ADP  (cytosol)
   Genes: (CP000802_1_0035) or (CP000802_1_3029) or (CP000802_1_0595) or (CP000802_1_0036)

2. ornithine carbamoyltransferase
   L-ornithine + carbamoyl phosphate <-> H+ + L-citrulline + phosphate  (cytosol)
   Genes: CP000802_1_4509

3. cyanase
   carbamate + 2 H+ -> CO2 + ammonium  (cytosol)